One subsystem of iNmo686_input (zoey-rw/soil_microbe_GEMs), a genome-scale metabolic model of an organism or community that the file does not name: 5 reactions and 5 genes.
The model file names no subsystems; reactions are grouped by the subsystem or pathway that their identifiers have in BiGG, VMH, KEGG or MetaCyc, so a group may be only a fragment of its pathway.

- NADP + L-Malate → NADPH + CO2 + Pyruvate in the cytosol. (S)-Malate:NADP+ oxidoreductase(oxaloacetate-decarboxylating) (EC 1.1.1.40), encoded by unknown gene. Closed in the default model.
- H2O + ATP + Pyruvate → Phosphate + AMP + Phosphoenolpyruvate + 3 H+ in the cytosol. ATP:pyruvate,water phosphotransferase (EC 2.7.9.2), encoded by NITMOv2_RS01870.
- H2O + CO2 + Phosphoenolpyruvate → Phosphate + Oxaloacetate + H+ in the cytosol. Orthophosphate:oxaloacetate carboxyl-lyase (phosphorylating) (EC 4.1.1.31), encoded by NITMOv2_RS15390.
- H2O + NADP + 2-Oxopropanal ⇌ NADPH + Pyruvate + 2 H+ in the cytosol. 2-Oxopropanal:NADP+ oxidoreductase (EC 1.2.1.49), encoded by unknown gene.
- (R)-S-Lactoylglutathione ⇌ GSH + 2-Oxopropanal in the cytosol. (R)-S-Lactoylglutathione methylglyoxal-lyase (isomerizing) (EC 4.4.1.5), encoded by NITMOv2_RS00310 or NITMOv2_RS02400 or NITMOv2_RS10745.

Genes: NITMOv2_RS01870, NITMOv2_RS15390, NITMOv2_RS00310, NITMOv2_RS02400, NITMOv2_RS10745

Subsystem: Pyruvate metabolism